One subsystem of 2702.328 (emmamglass/Gardnerella_Pangenome), a genome-scale metabolic model of Gardnerella vaginalis: 16 reactions and 13 genes.
The model file names no subsystems; reactions are grouped by the subsystem or pathway that their identifiers have in BiGG, VMH, KEGG or MetaCyc, so a group may be only a fragment of its pathway.
The model names genes by KEGG entries, such as bac:BamMC406_5161. These are probably homologs, not this organism's own genes.

- gamma-L-Glutamylputrescine + H2O + O2 → gamma-glutamyl-gamma-butyraldehyde + H2O2 + NH3 in the cytosol. rxn05124 (EC 1.4.3.-, 1.4.3.M3), encoded by bac:BamMC406_5161.
- 4-Guanidinobutanamide + H2O → 4-Guanidinobutanoate + NH3 in the cytosol. 4-Guanidinobutanamide amidohydrolase (EC 3.5.1.4), encoded by lagg:B0E33_10030 or vei:Veis_0353.
- (2S,4R)-2-amino-4-hydroxypentanedioate + 2-Oxoglutarate ⇌ (2R)-2-hydroxy-4-oxopentanedioate + L-Glutamate in the cytosol. L-erythro-4-Hydroxyglutamate:2-oxoglutarate aminotransferase (EC 2.6.1.1, 2.6.1.23), encoded by gvh:HMPREF9231_1230.
- L-Glutamate + Acetyl-CoA → N-Acetyl-L-glutamate + CoA + H+ in the cytosol. Amino-Acid N-Acetyltransferase (EC 2.3.1.1), encoded by cig:E7741_00380.
- ATP + L-Glutamate ⇌ L-Glutamyl 5-phosphate + ADP in the cytosol. ATP-L-glutamate 5-phosphotransferase (EC 2.7.2.11), encoded by gvg:HMPREF0421_20324.
- NADPH + H+ + L-Glutamyl 5-phosphate → L-Glutamate5-semialdehyde + NADP + Phosphate in the cytosol. Glutamate-5-Semialdehyde Dehydrogenase, Glyoxysome (EC 1.2.1.41), encoded by gvh:HMPREF9231_0705.
- trans-4-Hydroxy-L-proline + NAD ⇌ 3-Hydroxy-L-1-pyrroline-5-carboxylate + NADH + 2 H+ in the cytosol. HPROa (EC 1.5.1.2), encoded by gvg:HMPREF0421_20704.
- NADP + trans-4-Hydroxy-L-proline ⇌ NADPH + 2 H+ + 3-Hydroxy-L-1-pyrroline-5-carboxylate in the cytosol. L-hydroxyproline dehydrogenase (NADP) (EC 1.5.1.2), encoded by gvg:HMPREF0421_20704.
- L-Arginine + H2O ⇌ Ornithine + Urea in the cytosol. L-Arginine amidinohydrolase (EC 3.5.3.1), no gene assigned.
- Ornithine → L-Proline + NH3 in the cytosol. L-Ornithine Ammonia-Lyase (Cyclizing; L-Proline-Forming) (EC 4.3.1.12), encoded by car:cauri_1343.
- L-Proline → D-Proline in the cytosol. Proline Racemase (EC 5.1.1.4), encoded by hdi:HDIA_0807.
- L-Proline → H2O in the cytosol. rxn05776 (EC 3.4.11.5), encoded by rsa:RSal33209_1811.
- NADP + L-Proline ⇌ 1-Pyrroline-5-carboxylate + NADPH + 2 H+ in the cytosol. 1-pyrroline-5-carboxylate reductase (EC 1.5.1.2), encoded by gvg:HMPREF0421_20704.
- NAD + L-Proline ⇌ NADH + 2 H+ + 1-Pyrroline-5-carboxylate in the cytosol. 1-pyrroline-5-carboxylate reductase (EC 1.5.1.2), encoded by gvg:HMPREF0421_20704.
- Ornithine + H+ → CO2 + Putrescine in the cytosol. Ornithine Decarboxylase (EC 4.1.1.17), encoded by nsh:GXM_10276.
- Putrescine + Acetyl-CoA → N-Acetylputrescine + CoA + H+ in the cytosol. Acetyl-Coa:Putrescine N-Acetyltransferase (EC 2.3.1.57), encoded by frf:LO80_03075.

Genes: cig:E7741_00380, hdi:HDIA_0807, car:cauri_1343, bac:BamMC406_5161, lagg:B0E33_10030, vei:Veis_0353, frf:LO80_03075, gvh:HMPREF9231_1230, gvg:HMPREF0421_20324, rsa:RSal33209_1811, gvg:HMPREF0421_20704, nsh:GXM_10276, gvh:HMPREF9231_0705

Subsystem: Arginine and proline metabolism